EMBL GEMs Eubacterium saphenum ATCC 49989: Fatty Acid Metabolism
Organism: Eubacterium saphenum ATCC 49989
4 reactions.
The model file names no subsystems; reactions are grouped by the subsystem or pathway that their identifiers have in BiGG, VMH, KEGG or MetaCyc, so a group may be only a fragment of its pathway.

- ATP + 8 CoA + 6 FAD + 7 H2O + Hexadecenoate (n-C16:1) + 7 NAD+ -> 8 Acetyl-CoA + AMP + 6 FADH2 + 7 H+ + 7 NADH + Diphosphate in the cytosol. FAO11, no gene assigned.
- ATP + 9 CoA + 8 FAD + 8 H2O + 8 NAD+ + Octadecanoate (n-C18:0) -> 9 Acetyl-CoA + AMP + 8 FADH2 + 8 H+ + 8 NADH + Diphosphate in the cytosol. Fatty acid oxidation (octadecanoate), no gene assigned.
- 3 H+ + Malonyl-CoA + 2 NADPH + Octanoate (n-C8:0) -> CO2 + CoA + Decanoate (n-C10:0) + H2O + 2 NADP+ in the cytosol. Fatty acid synthase  n C100 (EC 2.3.1.85), no gene assigned.
- Decanoate (n-C10:0) + 3 H+ + Malonyl-CoA + 2 NADPH -> CO2 + CoA + Dodecanoate (n-C12:0) + H2O + 2 NADP+ in the cytosol. Fatty acid synthase  n C120 (EC 2.3.1.85), no gene assigned.